model_aferrooxidans_v4_clone (jcapels/boimmg): Selenocompound metabolism
Organism: an organism or community that the file does not name
5 reactions and 2 genes.

1. Selenohomocysteine + 5-Methyltetrahydropteroyltri-L-glutamate <=> L-Selenomethionine + Tetrahydropteroyltri-L-glutamate (R09365__cytop), EC 2.1.1.14, 2.1.1.13
   Selenohomocysteine + 5-Methyltetrahydropteroyltri-L-glutamate ⇌ L-Selenomethionine + Tetrahydropteroyltri-L-glutamate  (inside)
   Genes: AFER_RS03720

2. 2 NADPH + 2 H+ + Methylselenic acid <=> 2 NADP+ + 2 H2O + Methaneselenol (R09372__cytop), EC 1.8.1.9
   Methylselenic acid + 2 H+ + 2 NADPH ⇌ 2 H2O + 2 NADP+ + Methaneselenol  (inside)
   Genes: AFER_RS00150

3. Hydrogen selenide + 3 NADP+ + 3 H2O <=> Selenite + 3 NADPH + 5 H+ (R03596__cytop), EC 1.8.1.9
   3 H2O + 3 NADP+ + Hydrogen selenide ⇌ 5 H+ + Selenite + 3 NADPH  (inside)
   Genes: AFER_RS00150

4. Selenite + 4 Glutathione + 2 H+ <=> Selenodiglutathione + Glutathione disulfide + 3 H2O (R09367__cytop)
   2 H+ + Selenite + 4 Glutathione ⇌ 3 H2O + Glutathione disulfide + Selenodiglutathione  (inside)

5. Selenodiglutathione + Glutathione <=> Glutathioselenol + Glutathione disulfide (R09368__cytop)
   Selenodiglutathione + Glutathione ⇌ Glutathione disulfide + Glutathioselenol  (inside)